Tyrosine metabolism in Butyrivibrio fibrisolvens 16/4
Subsystem of Path2Models BMID000000142299, a genome-scale metabolic model of Butyrivibrio fibrisolvens 16/4. It holds 3 reactions and 2 genes.
The model assigns no subsystems; reactions are grouped by the KEGG pathway of their KEGG reaction, so a group may be only a fragment of its pathway. Arrows are two-way because the pipeline did not curate directions.

reaction | equation | compartment | EC | gene rule | PMID
L-tyrosine:2-oxoglutarate aminotransferase | 2-oxoglutarate + L-tyrosine zwitterion <-> 3-(4-hydroxyphenyl)pyruvate + L-glutamate | intracellular | 2.6.1.1, 2.6.1.5, 2.6.1.57, 2.6.1.9 | CIY_29840 or CIY_23080 | -
L-Tyrosine:oxygen oxidoreductase (deaminating) | H(+) + H2O + dioxygen + L-tyrosine zwitterion <-> H(+) + NH4(+) + 3-(4-hydroxyphenyl)pyruvate + hydrogen peroxide | intracellular | 1.4.3.2 | CIY_23080 or CIY_29840 | -
L-tyrosine:pyruvate aminotransferase | pyruvate + L-tyrosine zwitterion <-> 3-(4-hydroxyphenyl)pyruvate + L-alanine zwitterion | intracellular | 2.6.1.58 | CIY_23080 or CIY_29840 | -

Genes: CIY_29840, CIY_23080